MetaCyc:4-aminobutanoate degradation I in an organism or community that the file does not name
Subsystem of Model Exported from COBRA Toolbox (emilpaulitz/PCM), a genome-scale metabolic model of an organism or community that the file does not name. It holds 3 reactions.

reaction | equation | compartment | EC | gene rule | PMID
R00713: succinate-semialdehyde:NAD+ oxidoreductase | H2O, water + Succinate semialdehyde + NAD+ + 0.44695 prot_standard → NADH + Succinate + H+, proton | chloroplast | 1.2.1.16, 1.2.1.24 | - | -
R01648: 4-aminobutanoate:2-oxoglutarate aminotransferase | alpha-Ketoglutarate, 2-Oxoglutarate + H+, proton + 4-Aminobutanoate + 0.44695 prot_standard → Glutamate + Succinate semialdehyde | chloroplast | 2.6.1.19 | - | -
R01648_REV: 4-aminobutanoate:2-oxoglutarate aminotransferase (reversible) | Glutamate + Succinate semialdehyde + 0.44695 prot_standard → alpha-Ketoglutarate, 2-Oxoglutarate + H+, proton + 4-Aminobutanoate | chloroplast | 2.6.1.19 | - | -